2-Oxocarboxylic acid metabolism - Pseudomonas aeruginosa M18
KEGG pathway paf01210
Organism: Pseudomonas aeruginosa M18 (Prokaryotes > Bacteria > other Gammaproteobacteria > Pseudomonas)
Derived from the reference map by orthology, which does not show that the pathway is active here.
Class: Pathway map

## Valine/isoleucine biosynthesis, pyruvate => valine / 2-oxobutanoate => isoleucine (module M00019, complete in this genome)
1. Pyruvate => (S)-2-Acetolactate. (S)-2-Acetolactate + CO2 <=> 2 Pyruvate (R00226, EC 2.2.1.6). Catalysed by acetolactate synthase I/II/III large subunit: PAM18_0757, PAM18_3009, PAM18_3714, ilvI (PAM18_4803); acetolactate synthase I/III small subunit: ilvH (PAM18_4802).
2. (S)-2-Acetolactate <=> 3-Hydroxy-3-methyl-2-oxobutanoic acid (R05071, EC 1.1.1.86). Catalysed by ketol-acid reductoisomerase: ilvC (PAM18_4801).
3. 3-Hydroxy-3-methyl-2-oxobutanoic acid => (R)-2,3-Dihydroxy-3-methylbutanoate. (R)-2,3-Dihydroxy-3-methylbutanoate + NADP+ <=> 3-Hydroxy-3-methyl-2-oxobutanoic acid + NADPH + H+ (R04440, EC 1.1.1.86). Catalysed by ketol-acid reductoisomerase: ilvC.
  Alternative to steps 2-3: (S)-2-Acetolactate => (R)-2,3-Dihydroxy-3-methylbutanoate. (R)-2,3-Dihydroxy-3-methylbutanoate + NADP+ <=> (S)-2-Acetolactate + NADPH + H+ (R04439, EC 1.1.1.86). Catalysed by ketol-acid reductoisomerase: ilvC.
4. (R)-2,3-Dihydroxy-3-methylbutanoate => 3-Methyl-2-oxobutanoic acid. (R)-2,3-Dihydroxy-3-methylbutanoate <=> 3-Methyl-2-oxobutanoic acid + H2O (R04441, EC 4.2.1.9). Catalysed by dihydroxy-acid dehydratase: ilvD (PAM18_0351).
5. 3-Methyl-2-oxobutanoic acid <=> L-Valine. L-Valine + 2-Oxoglutarate <=> 3-Methyl-2-oxobutanoic acid + L-Glutamate (R01214, EC 2.6.1.42). Catalysed by branched-chain amino acid aminotransferase: ilvE (PAM18_5127).
6. New starting compound: 2-Oxobutanoate => (S)-2-Aceto-2-hydroxybutanoate. Pyruvate + 2-Oxobutanoate <=> (S)-2-Aceto-2-hydroxybutanoate + CO2 (R08648, EC 2.2.1.6). Catalysed by acetolactate synthase I/II/III large subunit: PAM18_0757, PAM18_3009, PAM18_3714, ilvI; acetolactate synthase I/III small subunit: ilvH.
7. (S)-2-Aceto-2-hydroxybutanoate <=> (R)-3-Hydroxy-3-methyl-2-oxopentanoate (R05069, EC 1.1.1.86). Catalysed by ketol-acid reductoisomerase: ilvC.
8. (R)-3-Hydroxy-3-methyl-2-oxopentanoate => (R)-2,3-Dihydroxy-3-methylpentanoate. (R)-2,3-Dihydroxy-3-methylpentanoate + NADP+ <=> (R)-3-Hydroxy-3-methyl-2-oxopentanoate + NADPH + H+ (R05068, EC 1.1.1.86). Catalysed by ketol-acid reductoisomerase: ilvC.
9. (R)-2,3-Dihydroxy-3-methylpentanoate => (S)-3-Methyl-2-oxopentanoic acid. (R)-2,3-Dihydroxy-3-methylpentanoate <=> (S)-3-Methyl-2-oxopentanoic acid + H2O (R05070, EC 4.2.1.9). Catalysed by dihydroxy-acid dehydratase: ilvD.
10. (S)-3-Methyl-2-oxopentanoic acid <=> L-Isoleucine. L-Isoleucine + 2-Oxoglutarate <=> (S)-3-Methyl-2-oxopentanoic acid + L-Glutamate (R02199, EC 2.6.1.42). Catalysed by branched-chain amino acid aminotransferase: ilvE.

## Citrate cycle, first carbon oxidation, oxaloacetate => 2-oxoglutarate (module M00010, complete in this genome)
1. Oxaloacetate + Acetyl-CoA => Citrate. Citrate + CoA <=> Acetyl-CoA + H2O + Oxaloacetate (R00351, EC 2.3.3.1, 2.3.3.5). Catalysed by citrate synthase: gltA (PAM18_3467); 2-methylcitrate synthase: prpC (PAM18_4242).
2. Citrate => Isocitrate. Citrate <=> cis-Aconitate + H2O (R01325, EC 4.2.1.3). Catalysed by aconitate hydratase: acnA (PAM18_3486); aconitate hydratase 2 / 2-methylisocitrate dehydratase: acnB (PAM18_3259). Then: Isocitrate <=> cis-Aconitate + H2O (R01900, EC 4.2.1.3). Catalysed by aconitate hydratase: acnA; aconitate hydratase 2 / 2-methylisocitrate dehydratase: acnB. Alternatively: Citrate <=> Isocitrate (R01324, EC 4.2.1.3). Catalysed by aconitate hydratase: acnA; aconitate hydratase 2 / 2-methylisocitrate dehydratase: acnB.
3. Isocitrate => 2-Oxoglutarate. Isocitrate + NADP+ <=> Oxalosuccinate + NADPH + H+ (R01899, EC 1.1.1.42). Catalysed by isocitrate dehydrogenase: idh (PAM18_2351), icd (PAM18_2352). Then: Oxalosuccinate <=> 2-Oxoglutarate + CO2 (R00268, EC 1.1.1.42). Catalysed by isocitrate dehydrogenase: idh, icd. Alternatively: Isocitrate + NADP+ <=> 2-Oxoglutarate + CO2 + NADPH + H+ (R00267, EC 1.1.1.42). Catalysed by isocitrate dehydrogenase: idh, icd.

## Ornithine biosynthesis, glutamate => ornithine (module M00028, complete in this genome)
1. L-Glutamate => N-Acetyl-L-glutamate. Acetyl-CoA + L-Glutamate <=> CoA + N-Acetyl-L-glutamate (R00259, EC 2.3.1.1). Catalysed by glutamate N-acetyltransferase / amino-acid N-acetyltransferase: argJ (PAM18_4493); amino-acid N-acetyltransferase: argA (PAM18_5322); N-acetylglutamate synthase: PAM18_4626.
2. N-Acetyl-L-glutamate => N-Acetyl-L-glutamate 5-phosphate. ATP + N-Acetyl-L-glutamate <=> ADP + N-Acetyl-L-glutamate 5-phosphate (R02649, EC 2.7.2.8). Catalysed by acetylglutamate kinase: argB (PAM18_5443).
3. N-Acetyl-L-glutamate 5-phosphate => N-Acetyl-L-glutamate 5-semialdehyde. N-Acetyl-L-glutamate 5-semialdehyde + Orthophosphate + NADP+ <=> N-Acetyl-L-glutamate 5-phosphate + NADPH + H+ (R03443, EC 1.2.1.38). Catalysed by N-acetyl-gamma-glutamyl-phosphate reductase: argC (PAM18_0643).
4. N-Acetyl-L-glutamate 5-semialdehyde => N-Acetylornithine. N-Acetylornithine + 2-Oxoglutarate <=> N-Acetyl-L-glutamate 5-semialdehyde + L-Glutamate (R02283, EC 2.6.1.11). Catalysed by acetylornithine/N-succinyldiaminopimelate aminotransferase: PAM18_0530.
5. N-Acetylornithine => L-Ornithine. N-Acetylornithine + H2O <=> Acetate + L-Ornithine (R00669, EC 3.5.1.16). Catalysed by acetylornithine deacetylase: argE (PAM18_5324), PAM18_5509. Alternatively: N-Acetylornithine + L-Glutamate <=> L-Ornithine + N-Acetyl-L-glutamate (R02282, EC 2.3.1.35). Catalysed by glutamate N-acetyltransferase / amino-acid N-acetyltransferase: argJ.

## Leucine biosynthesis, 2-oxoisovalerate => 2-oxoisocaproate (module M00432, complete in this genome)
1. 3-Methyl-2-oxobutanoic acid + Acetyl-CoA => alpha-Isopropylmalate. alpha-Isopropylmalate + CoA <=> Acetyl-CoA + 3-Methyl-2-oxobutanoic acid + H2O (R01213, EC 2.3.3.13). Catalysed by 2-isopropylmalate synthase: leuA (PAM18_1146).
2. alpha-Isopropylmalate => (2R,3S)-3-Isopropylmalate. alpha-Isopropylmalate <=> 2-Isopropylmaleate + H2O (R03968, EC 4.2.1.33). Catalysed by 3-isopropylmalate/(R)-2-methylmalate dehydratase large subunit: leuC (PAM18_1842); 3-isopropylmalate/(R)-2-methylmalate dehydratase small subunit: leuD (PAM18_1843). Then: (2R,3S)-3-Isopropylmalate <=> 2-Isopropylmaleate + H2O (R04001, EC 4.2.1.33). Catalysed by 3-isopropylmalate/(R)-2-methylmalate dehydratase large subunit: leuC; 3-isopropylmalate/(R)-2-methylmalate dehydratase small subunit: leuD.
3. (2R,3S)-3-Isopropylmalate => 4-Methyl-2-oxopentanoate. (2R,3S)-3-Isopropylmalate + NAD+ <=> (2S)-2-Isopropyl-3-oxosuccinate + NADH + H+ (R04426, EC 1.1.1.85). Catalysed by 3-isopropylmalate dehydrogenase: leuB (PAM18_1845). Then: 4-Methyl-2-oxopentanoate + CO2 <=> (2S)-2-Isopropyl-3-oxosuccinate (R01652). Non-enzymatic.

## Ectoine biosynthesis, aspartate => ectoine (module M00033, partly present)
1. L-Aspartate => 4-Phospho-L-aspartate. ATP + L-Aspartate <=> ADP + 4-Phospho-L-aspartate (R00480, EC 2.7.2.4). Catalysed by aspartate kinase: lysC (PAM18_4135).
2. 4-Phospho-L-aspartate => L-Aspartate 4-semialdehyde. L-Aspartate 4-semialdehyde + Orthophosphate + NADP+ <=> 4-Phospho-L-aspartate + NADPH + H+ (R02291, EC 1.2.1.11). Catalysed by aspartate-semialdehyde dehydrogenase: asd (PAM18_1846).
3. L-Aspartate 4-semialdehyde => L-2,4-Diaminobutanoate. L-Glutamate + L-Aspartate 4-semialdehyde <=> 2-Oxoglutarate + L-2,4-Diaminobutanoate (R06977, EC 2.6.1.76). Catalysed by diaminobutyrate-2-oxoglutarate transaminase: pvdH (PAM18_2629).
4. L-2,4-Diaminobutanoate => N(gamma)-Acetyldiaminobutyrate. Reaction R06978. No gene is listed for this step.
5. N(gamma)-Acetyldiaminobutyrate => Ectoine. Reaction R06979. No gene is listed for this step.

## Isoleucine biosynthesis, pyruvate => 2-oxobutanoate (module M00535, partly present)
1. Pyruvate => (R)-2-Methylmalate. Reaction R07399. No gene is listed for this step.
2. (R)-2-Methylmalate => 2-Methylmaleate. (R)-2-Methylmalate <=> 2-Methylmaleate + H2O (R03896, EC 4.2.1.35). Catalysed by 3-isopropylmalate/(R)-2-methylmalate dehydratase large subunit: leuC; 3-isopropylmalate/(R)-2-methylmalate dehydratase small subunit: leuD.
3. 2-Methylmaleate => D-erythro-3-Methylmalate. 2-Methylmaleate + H2O <=> D-erythro-3-Methylmalate (R03898, EC 4.2.1.35). Catalysed by 3-isopropylmalate/(R)-2-methylmalate dehydratase large subunit: leuC; 3-isopropylmalate/(R)-2-methylmalate dehydratase small subunit: leuD.
4. D-erythro-3-Methylmalate => 2-Oxobutanoate. 2-Oxobutanoate + CO2 + NADH + H+ <=> D-erythro-3-Methylmalate + NAD+ (R00994, EC 1.1.1.85). Catalysed by 3-isopropylmalate dehydrogenase: leuB.

## Further reactions
  2-Oxoglutarate <=> L-Glutamate. L-Alanine + 2-Oxoglutarate <=> Pyruvate + L-Glutamate (R00258, EC 2.6.1.2). Catalysed by alanine-synthesizing transaminase: PAM18_2135.
  Links 2-Oxoglutarate + L-Phenylalanine and L-Glutamate + Phenylpyruvate. L-Phenylalanine + 2-Oxoglutarate <=> Phenylpyruvate + L-Glutamate (R00694, EC 2.6.1.1). Catalysed by aspartate aminotransferase: phhC (PAM18_4169).
  Links 2-Oxoglutarate + L-Tyrosine and L-Glutamate + 3-(4-Hydroxyphenyl)pyruvate. L-Tyrosine + 2-Oxoglutarate <=> 3-(4-Hydroxyphenyl)pyruvate + L-Glutamate (R00734, EC 2.6.1.1). Catalysed by aspartate aminotransferase: phhC.
  2-Oxoglutarate => Succinyl-CoA. 2-Oxoglutarate + CoA + NAD+ <=> Succinyl-CoA + CO2 + NADH + H+ (R08549, EC 1.2.1.105). Catalysed by 2-oxoglutarate dehydrogenase E1 component: sucA (PAM18_3462); dihydrolipoyl dehydrogenase: lpdV (PAM18_2790), lpdG (PAM18_3460), lpd3 (PAM18_4940); 2-oxoglutarate dehydrogenase E2 component (dihydrolipoamide succinyltransferase): sucB (PAM18_3461).
  2-Oxoadipate => Glutaryl-CoA. 2-Oxoadipate + CoA + NAD+ <=> Glutaryl-CoA + CO2 + NADH + H+ (R01933, EC 1.2.1.-). Catalysed by dihydrolipoyl dehydrogenase: lpdV, lpdG, lpd3; 2-oxoglutarate dehydrogenase E2 component (dihydrolipoamide succinyltransferase): sucB.
  2-Oxoadipate <=> L-2-Aminoadipate. L-2-Aminoadipate + 2-Oxoglutarate <=> 2-Oxoadipate + L-Glutamate (R01939, EC 2.6.1.39). Catalysed by 2-aminoadipate transaminase: PAM18_3392.
  Pyruvate => Acetyl-CoA. Pyruvate + CoA + NAD+ <=> Acetyl-CoA + CO2 + NADH + H+ (R00209, EC 1.2.1.104). Catalysed by pyruvate dehydrogenase E1 component: aceE (PAM18_5129); dihydrolipoyl dehydrogenase: lpdV, lpdG, lpd3; pyruvate dehydrogenase E2 component (dihydrolipoyllysine-residue acetyltransferase): PAM18_0785, aceF (PAM18_5130).
  3-Methyl-2-oxobutanoic acid => 2-Methylpropanoyl-CoA. 3-Methyl-2-oxobutanoic acid + CoA + NAD+ <=> 2-Methylpropanoyl-CoA + CO2 + NADH + H+ (R01210, EC 1.2.1.25). Catalysed by 2-oxoisovalerate dehydrogenase E1 component subunit alpha: PAM18_1548, bkdA1 (PAM18_2793); 2-oxoisovalerate dehydrogenase E1 component subunit beta: PAM18_1549, bkdA2 (PAM18_2792); dihydrolipoyl dehydrogenase: lpdV, lpdG, lpd3; 2-oxoisovalerate dehydrogenase E2 component (dihydrolipoyl transacylase): PAM18_1550, bkdB (PAM18_2791).
  2-Oxobutanoate <=> (S)-2-Aminobutanoate. (S)-2-Aminobutanoate + 2-Oxoglutarate <=> 2-Oxobutanoate + L-Glutamate (R10991, EC 2.6.1.42). Catalysed by branched-chain amino acid aminotransferase: ilvE.
  (S)-3-Methyl-2-oxopentanoic acid => (S)-2-Methylbutanoyl-CoA. (S)-3-Methyl-2-oxopentanoic acid + CoA + NAD+ <=> (S)-2-Methylbutanoyl-CoA + CO2 + NADH + H+ (R03171, EC 1.2.1.25). Catalysed by 2-oxoisovalerate dehydrogenase E1 component subunit alpha: PAM18_1548, bkdA1; 2-oxoisovalerate dehydrogenase E1 component subunit beta: PAM18_1549, bkdA2; dihydrolipoyl dehydrogenase: lpdV, lpdG, lpd3; 2-oxoisovalerate dehydrogenase E2 component (dihydrolipoyl transacylase): PAM18_1550, bkdB.
  Oxaloacetate <=> L-Aspartate. L-Aspartate + 2-Oxoglutarate <=> Oxaloacetate + L-Glutamate (R00355, EC 2.6.1.1). Catalysed by aspartate aminotransferase: phhC.
  alpha-Isopropylmalate => (2R,3S)-3-Isopropylmalate. (2R,3S)-3-Isopropylmalate <=> alpha-Isopropylmalate (R10170, EC 4.2.1.33). Catalysed by 3-isopropylmalate/(R)-2-methylmalate dehydratase large subunit: leuC; 3-isopropylmalate/(R)-2-methylmalate dehydratase small subunit: leuD.
  (2R,3S)-3-Isopropylmalate => 4-Methyl-2-oxopentanoate. (2R,3S)-3-Isopropylmalate + NAD+ <=> 4-Methyl-2-oxopentanoate + CO2 + NADH + H+ (R10052, EC 1.1.1.85). Catalysed by 3-isopropylmalate dehydrogenase: leuB.
  4-Methyl-2-oxopentanoate <=> L-Leucine. L-Leucine + 2-Oxoglutarate <=> 4-Methyl-2-oxopentanoate + L-Glutamate (R01090, EC 2.6.1.42). Catalysed by branched-chain amino acid aminotransferase: ilvE.
  4-Methyl-2-oxopentanoate => 3-Methylbutanoyl-CoA. 4-Methyl-2-oxopentanoate + CoA + NAD+ <=> 3-Methylbutanoyl-CoA + CO2 + NADH + H+ (R01651, EC 1.2.1.25). Catalysed by 2-oxoisovalerate dehydrogenase E1 component subunit alpha: PAM18_1548, bkdA1; 2-oxoisovalerate dehydrogenase E1 component subunit beta: PAM18_1549, bkdA2; dihydrolipoyl dehydrogenase: lpdV, lpdG, lpd3; 2-oxoisovalerate dehydrogenase E2 component (dihydrolipoyl transacylase): PAM18_1550, bkdB.
  L-Alanine <=> Pyruvate. L-Alanine + Glyoxylate <=> Pyruvate + Glycine (R00369, EC 2.6.1.-). Catalysed by 2-aminoadipate transaminase: PAM18_3392.
  2-(2'-Methylthio)ethylmalic acid <=> 3-(2'-Methylthio)ethylmalic acid (R08620, EC 4.2.1.170). Catalysed by 3-isopropylmalate/(R)-2-methylmalate dehydratase large subunit: leuC.
  Links 2-Oxo-5-methylthiopentanoic acid and Homomethionine. 2-Oxo-5-methylthiopentanoic acid + L-Amino acid <=> Homomethionine + 2-Oxo acid (R08622, EC 2.6.1.-). Catalysed by branched-chain amino acid aminotransferase: ilvE.
  2-(3'-Methylthio)propylmalic acid <=> 3-(3'-Methylthio)propylmalic acid (R08624, EC 4.2.1.170). Catalysed by 3-isopropylmalate/(R)-2-methylmalate dehydratase large subunit: leuC.
  Links 2-Oxo-6-methylthiohexanoic acid and Dihomomethionine. 2-Oxo-6-methylthiohexanoic acid + L-Amino acid <=> Dihomomethionine + 2-Oxo acid (R08626, EC 2.6.1.-). Catalysed by branched-chain amino acid aminotransferase: ilvE.
  2-(4'-Methylthio)butylmalic acid <=> 3-(4'-Methylthio)butylmalic acid (R08628, EC 4.2.1.170). Catalysed by 3-isopropylmalate/(R)-2-methylmalate dehydratase large subunit: leuC.
  2-(5'-Methylthio)pentylmalic acid <=> 3-(5'-Methylthio)pentylmalic acid (R08634, EC 4.2.1.170). Catalysed by 3-isopropylmalate/(R)-2-methylmalate dehydratase large subunit: leuC.
  2-(6'-Methylthio)hexylmalic acid <=> 3-(6'-Methylthio)hexylmalic acid (R08641, EC 4.2.1.170). Catalysed by 3-isopropylmalate/(R)-2-methylmalate dehydratase large subunit: leuC.
  2-(7'-Methylthio)heptylmalic acid <=> 3-(7'-Methylthio)heptylmalic acid (R08645, EC 4.2.1.170). Catalysed by 3-isopropylmalate/(R)-2-methylmalate dehydratase large subunit: leuC.

## Modules complete in this genome
  Valine/isoleucine biosynthesis, pyruvate => valine / 2-oxobutanoate => isoleucine (M00019)
  Ornithine biosynthesis, glutamate => ornithine (M00028)
  Citrate cycle, first carbon oxidation, oxaloacetate => 2-oxoglutarate (M00010)
  Citrate cycle, second carbon oxidation, 2-oxoglutarate => oxaloacetate (M00011)
  Leucine biosynthesis, 2-oxoisovalerate => 2-oxoisocaproate (M00432)
  Pyruvate oxidation, pyruvate => acetyl-CoA (M00307)
